A KEGG organism pathway
Organism: Rheinheimera sp. F8 (Prokaryotes > Bacteria > other Gammaproteobacteria > Rheinheimera)
Genes are placed on KEGG's reference pathway by orthology. The organism may not use every step.

[Reactions]
- L-Tyrosine <=> 3-(4-Hydroxyphenyl)pyruvate. L-Tyrosine + 2-Oxoglutarate <=> 3-(4-Hydroxyphenyl)pyruvate + L-Glutamate (R00734, EC 2.6.1.1, 2.6.1.9). Catalysed by aspartate aminotransferase: ATY27_01830; histidinol-phosphate aminotransferase: ATY27_00600.
- Prephenate => 3-(4-Hydroxyphenyl)pyruvate. Prephenate + NAD+ <=> 3-(4-Hydroxyphenyl)pyruvate + CO2 + NADH + H+ (R01728, EC 1.3.1.12). Catalysed by chorismate mutase / prephenate dehydrogenase: tyrA (ATY27_11000), tyrA (ATY27_18655).

The pathway described above: Novobiocin biosynthesis - Rheinheimera sp. F8
KEGG pathway rhei00401
Class: Metabolism > Biosynthesis of other secondary metabolites
